Exchange and demand reactions in an organism or community that the file does not name
Subsystem of GintestinalisAssemblageBGS (maureencarey/paradigm), a genome-scale metabolic model of an organism or community that the file does not name. It holds 174 reactions.

Boundary reactions, cytosol, both ways: lipid.
Boundary reactions, extracellular space, both ways: N-Acetyl-D-mannosamine; D-Alanyl-D-alanine; CO2; Copper; L-Cysteine; Dodecanoate (n-C12:0); Phosphoethanolamine KDO(2)-lipid (A); Iron (Fe3+); Fe(III)dicitrate; D-Glucosamine; Hydrogen peroxide; Myo-Inositol; Isethionic acid; Potassium; Maltotriose; Maltotetraose; Sodium; (O16 antigen)x4 core oligosaccharide lipid A; Protoheme C34H30FeN4O4; Putrescine; D-Sorbitol; Taurine C2H7NO3S; L-Threonine; Tetradecanoate (n-C14:0); Zinc; N-Acetyl-D-glucosamine; N-Acetylmuramate; Acetate; H+; N,N'-diacetylchitobiose; Cold adapted KDO(2)-lipid (A); Core oligosaccharide lipid A diphosphate; L-Carnitine; Enterochelin; Reduced glutathione; L-Histidine; L-Isoleucine; L-Lysine; Maltohexaose; Maltopentaose; Magnesium; D-Mannitol; Manganese; Molybdate; Nitrate; Octadecenoate (n-C18:1); Ornithine; Phosphate; Sulfate; Trehalose; KDO(2)-lipid IV(A); H2O; Ergosterol; Hexadecanoate (n-C16:0); Hexadecenoate (n-C16:1); Octadecanoate (n-C18:0); Maltose; O2; L-Proline; Sulfite; Zymosterol; D-Fructose; D-Glucose; Ammonium; Sucrose; 3 Nitrotyramine; Spermidine; Choline sulfate; Bicarbonate; D-Xylose; Thiosulfate; Calcium; L-Arginine; D-Methionine; Fe2+; Taurocholic acid; L-Alanine; L-Glutamine; Glycine betaine; L-Leucine; D-Mannose; L-Valine; Nickel; Pullulan (n=1200 repeat units, alpha-1,4 and alph-1,6 bounds); Phosphatidylethanolamine (18:0/18:2(9Z,12Z)); Phosphatidylethanolamine (18:1(11Z)/18:2(9Z,12Z)); Phosphatidylethanolamine (18:1(11Z)/18:3(5Z,9Z,12Z)); Phosphatidylethanolamine (18:1(9Z)/18:1(9Z)); Phosphatidylethanolamine (18:1(9Z)/18:4(5Z,9Z,12Z,15Z)); Phosphatidylglycerophosphate (1-(11Z)-octadecenoyl,2-hexadecanoyl, 18:1(11Z)/16:0); R Acetoin; Cadmium; Crotonobetaine; ARSENOBETAINE C5H11AsO2; L-Methionine; Proline betaine; Decanoate (n-C10:0); L-Ascorbate; Galactitol; 2(alpha-D-Mannosyl)-D-glycerate; Butanesulfonate; Choline; D-Carnitine; (enterobacterial common antigen)x4 core oligosaccharide lipid A; Hexanoate (n-C6:0); Core oligosaccharide lipid A; KDO(2)-lipid (A); Octanoate (n-C8:0); Tungstate; Fecosterol; 1' Phosphoethanolamin lipidIVa; Chromate; Starch n=1200 repeat units (300 repeat units amylose, 900 repeat units amylopectin, corresponds to potatoe starch); 1-Phosphatidyl-D-myo-inositol (1-(9Z)-octadecenoyl,2-hexadecanoyl, 18:1(9Z)/16:0); Phosphatidylethanolamine (18:0/18:1(9Z)); Phosphatidylethanolamine (18:1(9Z)/18:2(9Z,12Z)); Phosphatidylglycerol (1-(11Z)-octadecenoyl,2-hexadecanoyl, 18:1(11Z)/16:0); Phosphatidylglycerol (1-(9Z)-octadecenoyl,2-hexadecanoyl, 18:1(9Z)/16:0); Phosphatidylglycerophosphate (1-(9Z)-octadecenoyl,2-hexadecanoyl, 18:1(9Z)/16:0); Arbutin; Ferrichrome C24H38FeN9O11; Oxidized glutathione; Tetradecenoate (n-C14:1); 4-Amino-4-deoxy-L-arabinose modified core oligosaccharide lipid A; Episterol; Co2+; Phosphatidylethanolamine (18:0/18:3(5Z,9Z,12Z)); Phosphatidylethanolamine (18:0/18:4(5Z,9Z,12Z,15Z)); Phosphatidylethanolamine (18:1(11Z)/18:1(9Z)); Phosphatidylethanolamine (18:1(11Z)/18:4(5Z,9Z,12Z,15Z)); Phosphatidylethanolamine (18:2(9Z,12Z)/18:3(5Z,9Z,12Z)); Ferroxamine C25H46FeN6O8; 1,4-alpha-D-glucan; Lanosterol; Chitobiose; 1-Phosphatidyl-D-myo-inositol (1-(11Z)-octadecenoyl,2-hexadecanoyl, 18:1(11Z)/16:0); Phosphatidylethanolamine (18:1(9Z)/18:3(5Z,9Z,12Z)); 1,2-ditetradecanoyl-sn-glycerol 3-phosphate; 1,2-dihexadecanoyl-sn-glycerol 3-phosphate; Phosphatidylethanolamine (ditetradecanoyl, n-C14:0); Phosphatidylglycerol (dihexadecanoyl, n-C16:0); Phosphatidylglycerophosphate (didodecanoyl, n-C12:0); Phosphatidylglycerophosphate (ditetradec-7-enoyl, n-C14:1); Phosphatidylglycerol (ditetradec-7-enoyl, n-C14:1); Phosphatidylglycerol (dioctadecanoyl, n-C18:0); Phosphatidylglycerophosphate (ditetradecanoyl, n-C14:0); 1,2-ditetradec-7-enoyl-sn-glycerol 3-phosphate; Heptosyl-glucosyl-heptosyl-heptosyl-kdo2-lipidA; 4 Hydroxy 3 Nitro Phenylacetaldehyde; Heptosyl-glucosyl-heptosyl-heptosyl-kdo2-lipidA (glucosediamine).
Boundary reactions, extracellular space, both ways: Periplasmic lipid A binding protein; 1' Phosphoethanolamin lipidIVa; Phosphatidylethanolamine (dihexadecanoyl, n-C16:0); Phosphatidylethanolamine (dihexadec-9enoyl, n-C16:1); Phosphatidylglycerol (didodecanoyl, n-C12:0); Phosphatidylglycerol (ditetradecanoyl, n-C14:0); Phosphatidylglycerol (dioctadec-11-enoyl, n-C18:1); Phosphatidylglycerophosphate (dihexadec-9-enoyl, n-C16:1); Phosphatidylglycerophosphate (dioctadecanoyl, n-C18:0); 1,2-didodecanoyl-sn-glycerol 3-phosphate; 1,2-dihexadec-9-enoyl-sn-glycerol 3-phosphate; 1,2-dioctadecanoyl-sn-glycerol 3-phosphate; 1,2-dioctadec-11-enoyl-sn-glycerol 3-phosphate; Phosphatidylethanolamine (ditetradec-7-enoyl, n-C14:1); Phosphatidylglycerol (dihexadec-9-enoyl, n-C16:1); Phosphatidylethanolamine (didodecanoyl, n-C12:0); Phosphatidylglycerophosphate (dihexadecanoyl, n-C16:0); Phosphatidylethanolamine (dioctadecanoyl, n-C18:0); Phosphatidylglycerophosphate (dioctadec-11-enoyl, n-C18:1); Phosphatidylethanolamine (dioctadec-11-enoyl, n-C18:1); Adenosine 3',5'-bisphosphate.
Boundary reactions, extracellular, both ways: protein; Phosphatidyl 1D myo inositol.